Phenylalanine metabolism in an organism or community that the file does not name
Subsystem of tarmodel019D (hongzhonglu/AlphaGEM), a genome-scale metabolic model of an organism or community that the file does not name. It holds 5 reactions and 5 genes.
The model file names no subsystems; reactions are grouped by the subsystem or pathway that their identifiers have in BiGG, VMH, KEGG or MetaCyc, so a group may be only a fragment of its pathway.

reaction | equation | compartment | EC | gene rule | PMID
cyclase | 4-hydroxy-2-ketovalerate ⇌ Acetaldehyde + Pyruvate | cytosol | 4.1.3.39 | 3_984 | -
L-Phenylalanine carboxy-lyase | H+ + L-Phenylalanine → CO2 + Phenethylamine | cytosol | 4.1.1.53 | - | -
Phenethylamine oxidase | H2O + O2 + Phenethylamine → Hydrogen peroxide + Ammonium + Phenylacetaldehyde | cytosol | 1.4.3.6 | - | -
phenylpropanoate:NAD+ delta2-oxidoreductase | NAD+ + 3-phenylpropanoate ⇌ trans-cinnamate + H+ + NADH | cytosol | 1.3.1.31 | 3_2928 or 2_497 | -
cinnamate dioxygenase | trans-cinnamate + H+ + NADH + O2 → NAD+ + (2E)-3-(5,6-dihydroxycyclohexa-1,3-dien-1-yl)prop-2-enoate | cytosol | 1.14.12.19 | 2_1874 or 3_1817 or 3_1817 or 3_1817 or 3_1817 | -

Genes: 2_1874, 3_1817, 3_984, 3_2928, 2_497